SRR9220676.asm1 (Gibbons-Lab/2021_microbiome_course_data): Thiamine metabolism
Organism: an organism or community that the file does not name
4 reactions and 3 genes.
The model file names no subsystems; reactions are grouped by the subsystem or pathway that their identifiers have in BiGG, VMH, KEGG or MetaCyc, so a group may be only a fragment of its pathway.

1. 4 amino 5 hydroxymethyl 2 methylpyrimidine synthetase (AHMMPS)
   5-amino-1-(5-phospho-D-ribosyl)imidazole + 2 H+ → 4-Amino-5-hydroxymethyl-2-methylpyrimidine + Glycolaldehyde + Phosphate  (cytosol)
   Genes: k141_105_213

2. Thiamin phosphatase (THMP), EC 3.1.3.2
   H2O + Thiamin monophosphate → Phosphate + Thiamin  (cytosol)

3. Thiamine diphosphokinase (TMDPK), EC 2.7.6.2
   ATP + Thiamin → AMP + H+ + Thiamine diphosphate  (cytosol)
   Genes: k141_105_197

4. Thiazole synthesis from xylulose (THZSN_1)
   L-Cysteine + 1-deoxy-D-xylulose + Oxidized ferredoxin + L-Tyrosine → 4-Hydroxy-benzyl alcohol + 4-Methyl-5-(2-hydroxyethyl)-thiazole + CO2 + Reduced ferredoxin + H2O + 2 H+ + Ammonium + Pyruvate  (cytosol)
   Genes: k141_105_196